Propanoate metabolism in Helicobacter pylori oki828
Subsystem of 1382926.3 (emmamglass/Bacterial_Pathogens_GENRE_Database), a genome-scale metabolic model of Helicobacter pylori oki828. It holds 6 reactions and 8 genes.
The model file names no subsystems; reactions are grouped by the subsystem or pathway that their identifiers have in BiGG, VMH, KEGG or MetaCyc, so a group may be only a fragment of its pathway.
The model names genes by KEGG entries, such as hpye:HPOKI154_05525. These are probably homologs, not this organism's own genes.

1. 2-oxobutanoate:ferredoxin 2-oxidoreductase (CoA-propanoylating), EC 1.2.7.1, 1.2.7.2
   2-Oxobutyrate + CoA + 2 Oxidizedferredoxin ⇌ Propionyl-CoA + CO2 + H+ + 2 Reducedferredoxin  (cytosol)
   Genes: hpye:HPOKI154_05525 or hpye:HPOKI154_05530 or hhp:HPSH112_05500 or heg:HPGAM_05710

2. Propionyladenylate:Coa Propionyltransferase, EC 6.2.1.1, 6.2.1.17
   CoA + Propionyladenylate ⇌ AMP + H+ + Propionyl-CoA  (cytosol)
   Genes: lok:Loa_02491

3. PTAALT-RXN, EC 2.3.1.-, 2.3.1.222, 2.3.1.8
   Phosphate + Propionyl-CoA ⇌ CoA + Propionyl phosphate  (cytosol)
   Genes: hpyd:HPOKI128_04340

4. ATP:propanoate phosphotransferase, EC 2.7.2.1, 2.7.2.15
   Propionate + ATP ⇌ Propionyl phosphate + ADP  (cytosol)
   Genes: hpyd:HPOKI128_04335

5. 2-Methylisocitrate Dehydratase, EC 4.2.1.99
   cis-2-Methylaconitate + H2O ⇌ Methylisocitrate  (cytosol)
   Genes: hpye:HPOKI154_03965

6. ATP:propanoate adenyltransferase, EC 6.2.1.1, 6.2.1.17
   ATP + Propionate → Propionyladenylate + PPi  (cytosol)
   Genes: lok:Loa_02491